Unassigned in Blautia nov ERR2221170
Subsystem of AGORA2 Blautia nov ERR2221170, a genome-scale metabolic model of Blautia nov ERR2221170, version 2.01. It holds 4 reactions and 5 genes.

1. Oxaloacetate Decarboxylase, EC 1.1.1.38, 1.1.1.40, 4.1.1.-, 4.1.1.3
   H+ + Oxaloacetate → CO2 + Pyruvate  (cytosol)
   Genes: ERR2221170.contigs.RAST.CDS.1924 or (ERR2221170.contigs.RAST.CDS.3672 or ERR2221170.contigs.RAST.CDS.1925)

2. ATP:(R)-Glycerate 3-Phosphotransferase Ec:2.7.1.31
   ATP + D-glycerate → 3-Phospho-D-glycerate + ADP + H+  (cytosol)
   Genes: ERR2221170.contigs.RAST.CDS.3725

3. Isocitrate:NADP+ Oxidoreductase (Decarboxylating) Ec:1.1.1.42
   Isocitrate + NADP+ ⇌ oxalatosuccinate(3-) + H+ + NADPH  (cytosol)
   Genes: ERR2221170.contigs.RAST.CDS.1764

4. Oxalosuccinate:NADP+ Oxidoreductase (Decarboxylating) Ec:1.1.1.42
   oxalatosuccinate(3-) + H+ → 2-Oxoglutarate + CO2  (cytosol)
   Genes: ERR2221170.contigs.RAST.CDS.1764

Genes: ERR2221170.contigs.RAST.CDS.1924, ERR2221170.contigs.RAST.CDS.3672, ERR2221170.contigs.RAST.CDS.1925, ERR2221170.contigs.RAST.CDS.1764, ERR2221170.contigs.RAST.CDS.3725